1262957.0 (lanl/friendlyNets): ubiquinol-8 biosynthesis (eukaryotic)
Organism: Ruminococcus sp. CAG:382
3 reactions.
The model file names no subsystems; reactions are grouped by the subsystem or pathway that their identifiers have in BiGG, VMH, KEGG or MetaCyc, so a group may be only a fragment of its pathway.

- NADPH + O2 + H+ + 3-Octaprenyl-4-hydroxybenzoate => 3,4-dihydroxy-5-all-trans-octaprenylbenzoate + H2O + NADP in the cytosol. RXN-9277 (EC 1.14.13.-), no gene assigned.
- S-Adenosyl-L-methionine + 3,4-dihydroxy-5-all-trans-octaprenylbenzoate => S-Adenosyl-homocysteine + H+ + 3-(3,7,11,15,19,23-octamethyltetracosa-2,6,10,14,18,22-hexaenyl) -4-hydroxy-5-methoxy-benzoic acid in the cytosol. 3-octaprenyl-4,5-dihydroxybenzoate methyltransferase (EC 2.1.1.114), no gene assigned.
- 3-(3,7,11,15,19,23-octamethyltetracosa-2,6,10,14,18,22-hexaenyl) -4-hydroxy-5-methoxy-benzoic acid + H+ => CO2 + 2-Octaprenyl-6-methoxyphenol in the cytosol. RXN-9283 (EC 4.1.1.-), no gene assigned.